Mannan Metabolism in an organism or community that the file does not name
Subsystem of SRR9220424.asm1 (Gibbons-Lab/2021_microbiome_course_data), a genome-scale metabolic model of an organism or community that the file does not name. It holds 7 reactions and 1 gene.
The model file names no subsystems; reactions are grouped by the subsystem or pathway that their identifiers have in BiGG, VMH, KEGG or MetaCyc, so a group may be only a fragment of its pathway.

1. Hydrolysis of galactomannan (GALMAN4)
   Galactomannan(n=4 repeat units mannose, alpha-1,4 man) + 3 H2O → D-Galactose + 3 D-Mannose  (cytosol)
   Genes: k79_450_1

2. Hydrolysis of galactomannan (GALMAN6)
   Galactomannan(n=6 repeat units mannose, alpha-1,4 man) + 5 H2O → 2 D-Galactose + 4 D-Mannose  (cytosol)
   Genes: k79_450_1

3. Hydrolysis of glucomannan (GLCMAN4)
   Glucomannan (n=4 repeat units, glc beta-1,4 man) + 3 H2O → D-Glucose + 3 D-Mannose  (cytosol)
   Genes: k79_450_1

4. Hydrolysis of glucomannan (GLCMAN6)
   Glucomannan (n=6 repeat units, glc beta-1,4 man) + 5 H2O → 2 D-Glucose + 4 D-Mannose  (cytosol)
   Genes: k79_450_1

5. Mannase (MANA3)
   H2O + Mannotetraose → D-Mannose + Mannotriose (beta-1,4)  (cytosol)
   Genes: k79_450_1

6. Mannase (MANA2)
   H2O + Mannotriose (beta-1,4) → D-Mannose + Mannobiose (beta-1,4)  (cytosol)
   Genes: k79_450_1

7. Mannase (MANA1)
   H2O + Mannobiose (beta-1,4) → 2 D-Mannose  (cytosol)
   Genes: k79_450_1